One subsystem of m2GEM (ssbio/Alveolar-Macrophage), a genome-scale metabolic model of Homo sapiens: 112 reactions and 98 genes.

1. MAR00931, EC 1.14.14.1
   arachidonate + H+ + NADPH + O2 => 7-HETE + H2O + NADP+  (cytosol)
   Genes: CYP3A43 or CYP2D6 or CYP3A5 or CYP2C18 or CYP2E1 or CYP2J2 or CYP19A1 or CYP1B1 or CYP2C9 or CYP2C8 or CYP1A1 or CYP1A2 or CYP4B1 or CYP2U1 or CYP3A4 or CYP3A7 or CYP2C19 or CYP2S1 or CYP4F11 or CYP4Z1 or CYP4F12 or CYP4X1 or CYP4F8 or CYP2B6 or CYP2F1 or CYP2A13 or CYP2A7 or CYP2A6

2. MAR00932, EC 1.14.14.1
   arachidonate + H+ + NADPH + O2 => 8-HETE + H2O + NADP+  (cytosol)
   Genes: CYP3A43 or CYP2D6 or CYP3A5 or CYP2C18 or CYP2E1 or CYP2J2 or CYP19A1 or CYP1B1 or CYP2C9 or CYP2C8 or CYP1A1 or CYP1A2 or CYP4B1 or CYP2U1 or CYP3A4 or CYP3A7 or CYP2C19 or CYP2S1 or CYP4F11 or CYP4Z1 or CYP4F12 or CYP4X1 or CYP4F8 or CYP2B6 or CYP2F1 or CYP2A13 or CYP2A7 or CYP2A6

3. MAR00933, EC 1.14.14.1
   arachidonate + H+ + NADPH + O2 => 9-HETE + H2O + NADP+  (cytosol)
   Genes: CYP3A43 or CYP2D6 or CYP3A5 or CYP2C18 or CYP2E1 or CYP2J2 or CYP19A1 or CYP1B1 or CYP2C9 or CYP2C8 or CYP1A1 or CYP1A2 or CYP4B1 or CYP2U1 or CYP3A4 or CYP3A7 or CYP2C19 or CYP2S1 or CYP4F11 or CYP4Z1 or CYP4F12 or CYP4X1 or CYP4F8 or CYP2B6 or CYP2F1 or CYP2A13 or CYP2A7 or CYP2A6

4. MAR00934, EC 1.14.14.1, 1.14.15.3
   arachidonate + H+ + NADPH + O2 => 10-HETE + H2O + NADP+  (cytosol)
   Genes: CYP3A43 or CYP2D6 or CYP3A5 or CYP2C18 or CYP2E1 or CYP2J2 or CYP19A1 or CYP1B1 or CYP2C9 or CYP2C8 or CYP1A1 or CYP1A2 or CYP4B1 or CYP2U1 or CYP3A4 or CYP3A7 or CYP2C19 or CYP2S1 or CYP4F11 or CYP4Z1 or CYP4F12 or CYP4X1 or CYP4F8 or CYP4A11 or CYP2B6 or CYP2F1 or CYP2A13 or CYP2A7 or CYP2A6

5. MAR00935, EC 1.14.14.1
   arachidonate + H+ + NADPH + O2 => 11-HETE + H2O + NADP+  (cytosol)
   Genes: CYP3A43 or CYP2D6 or CYP3A5 or CYP2C18 or CYP2E1 or CYP2J2 or CYP19A1 or CYP1B1 or CYP2C9 or CYP2C8 or CYP1A1 or CYP1A2 or CYP4B1 or CYP2U1 or CYP3A4 or CYP3A7 or CYP2C19 or CYP2S1 or CYP4F11 or CYP4Z1 or CYP4F12 or CYP4X1 or CYP4F8 or CYP2B6 or CYP2F1 or CYP2A13 or CYP2A7 or CYP2A6

6. MAR00936, EC 1.14.14.1
   arachidonate + H+ + NADPH + O2 => 13-HETE + H2O + NADP+  (cytosol)
   Genes: CYP3A43 or CYP2D6 or CYP3A5 or CYP2C18 or CYP2E1 or CYP2J2 or CYP19A1 or CYP1B1 or CYP2C9 or CYP2C8 or CYP1A1 or CYP1A2 or CYP4B1 or CYP2U1 or CYP3A4 or CYP3A7 or CYP2C19 or CYP2S1 or CYP4F11 or CYP4Z1 or CYP4F12 or CYP4X1 or CYP4F8 or CYP2B6 or CYP2F1 or CYP2A13 or CYP2A7 or CYP2A6

7. MAR00937, EC 1.14.14.1
   arachidonate + H+ + NADPH + O2 => 16(R)-HETE + H2O + NADP+  (cytosol)
   Genes: CYP3A43 or CYP2D6 or CYP3A5 or CYP2C18 or CYP2E1 or CYP2J2 or CYP19A1 or CYP1B1 or CYP2C9 or CYP2C8 or CYP1A1 or CYP1A2 or CYP4B1 or CYP2U1 or CYP3A4 or CYP3A7 or CYP2C19 or CYP2S1 or CYP4F11 or CYP4Z1 or CYP4F12 or CYP4X1 or CYP4F8 or CYP2B6 or CYP2F1 or CYP2A13 or CYP2A7 or CYP2A6

8. MAR00938, EC 1.14.14.1
   arachidonate + H+ + NADPH + O2 => 17-HETE + H2O + NADP+  (cytosol)
   Genes: CYP3A43 or CYP2D6 or CYP3A5 or CYP2C18 or CYP2E1 or CYP2J2 or CYP19A1 or CYP1B1 or CYP2C9 or CYP2C8 or CYP1A1 or CYP1A2 or CYP4B1 or CYP2U1 or CYP3A4 or CYP3A7 or CYP2C19 or CYP2S1 or CYP4F11 or CYP4Z1 or CYP4F12 or CYP4X1 or CYP4F8 or CYP2B6 or CYP2F1 or CYP2A13 or CYP2A7 or CYP2A6

9. MAR00939, EC 1.14.14.1
   arachidonate + H+ + NADPH + O2 => 18-HETE + H2O + NADP+  (cytosol)
   Genes: CYP3A43 or CYP2D6 or CYP3A5 or CYP2C18 or CYP2E1 or CYP2J2 or CYP19A1 or CYP1B1 or CYP2C9 or CYP2C8 or CYP1A1 or CYP1A2 or CYP4B1 or CYP2U1 or CYP3A4 or CYP3A7 or CYP2C19 or CYP2S1 or CYP4F11 or CYP4Z1 or CYP4F12 or CYP4X1 or CYP4F8 or CYP2B6 or CYP2F1 or CYP2A13 or CYP2A7 or CYP2A6

10. MAR00940, EC 1.14.14.1
   arachidonate + H+ + NADPH + O2 => 19(S)-HETE + H2O + NADP+  (cytosol)
   Genes: CYP3A43 or CYP2D6 or CYP3A5 or CYP2C18 or CYP2E1 or CYP2J2 or CYP19A1 or CYP1B1 or CYP2C9 or CYP2C8 or CYP1A1 or CYP1A2 or CYP4B1 or CYP2U1 or CYP3A4 or CYP3A7 or CYP2C19 or CYP2S1 or CYP4F11 or CYP4Z1 or CYP4F12 or CYP4X1 or CYP4F8 or CYP2B6 or CYP2F1 or CYP2A13 or CYP2A7 or CYP2A6

11. MAR00942, EC 1.14.14.1
   arachidonate + H+ + NADPH + O2 => 5,6-EET + H2O + NADP+  (cytosol)
   Genes: CYP3A43 or CYP2D6 or CYP3A5 or CYP2C18 or CYP2E1 or CYP2J2 or CYP19A1 or CYP1B1 or CYP2C9 or CYP2C8 or CYP1A1 or CYP1A2 or CYP4B1 or CYP2U1 or CYP3A4 or CYP3A7 or CYP2C19 or CYP2S1 or CYP4F11 or CYP4Z1 or CYP4F12 or CYP4X1 or CYP4F8 or CYP2B6 or CYP2F1 or CYP2A13 or CYP2A7 or CYP2A6

12. 5,6-EET hydrolase, EC 3.3.2.9, 3.3.2.10
   5,6-EET + H2O => 5,6-DHET  (cytosol)
   Genes: EPHX2 or EPHX1

13. MAR00943, EC 1.14.14.1
   arachidonate + FADH2 + O2 => 5,6-EET + FAD + H2O  (cytosol)
   Genes: CYP3A43 or CYP2D6 or CYP3A5 or CYP2C18 or CYP2E1 or CYP2J2 or CYP19A1 or CYP1B1 or CYP2C9 or CYP2C8 or CYP1A1 or CYP1A2 or CYP4B1 or CYP2U1 or CYP3A4 or CYP3A7 or CYP2C19 or CYP2S1 or CYP4F11 or CYP4Z1 or CYP4F12 or CYP4X1 or CYP4F8 or CYP2B6 or CYP2F1 or CYP2A13 or CYP2A7 or CYP2A6
   Evidence: PMID 8651708

14. MAR00944, EC 1.14.14.1
   arachidonate + FADH2 + O2 => 5,6-EET + FAD + H2O  (endoplasmic reticulum)
   Genes: CYP3A43 or CYP2D6 or CYP3A5 or CYP2C18 or CYP2E1 or CYP2J2 or CYP19A1 or CYP1B1 or CYP2C9 or CYP2C8 or CYP1A1 or CYP1A2 or CYP4B1 or CYP2U1 or CYP3A4 or CYP3A7 or CYP2C19 or CYP2S1 or CYP4F11 or CYP4Z1 or CYP4F12 or CYP4X1 or CYP4F8 or CYP2B6 or CYP2F1 or CYP2A13 or CYP2A7 or CYP2A6
   Evidence: PMID 8651708

15. MAR00946, EC 1.14.14.1
   arachidonate + H+ + NADPH + O2 => 8,9-EET + H2O + NADP+  (cytosol)
   Genes: CYP3A43 or CYP2D6 or CYP3A5 or CYP2C18 or CYP2E1 or CYP2J2 or CYP19A1 or CYP1B1 or CYP2C9 or CYP2C8 or CYP1A1 or CYP1A2 or CYP4B1 or CYP2U1 or CYP3A4 or CYP3A7 or CYP2C19 or CYP2S1 or CYP4F11 or CYP4Z1 or CYP4F12 or CYP4X1 or CYP4F8 or CYP2B6 or CYP2F1 or CYP2A13 or CYP2A7 or CYP2A6

16. 8,9-EET hydrolase, EC 3.3.2.9, 3.3.2.10
   8,9-EET + H2O => 8,9-DHET  (cytosol)
   Genes: EPHX2 or EPHX1

17. MAR00947, EC 1.14.14.1
   arachidonate + FADH2 + O2 => 8,9-EET + FAD + H2O  (cytosol)
   Genes: CYP3A43 or CYP2D6 or CYP3A5 or CYP2C18 or CYP2E1 or CYP2J2 or CYP19A1 or CYP1B1 or CYP2C9 or CYP2C8 or CYP1A1 or CYP1A2 or CYP4B1 or CYP2U1 or CYP3A4 or CYP3A7 or CYP2C19 or CYP2S1 or CYP4F11 or CYP4Z1 or CYP4F12 or CYP4X1 or CYP4F8 or CYP2B6 or CYP2F1 or CYP2A13 or CYP2A7 or CYP2A6
   Evidence: PMID 8651708

18. MAR00948, EC 1.14.14.1
   arachidonate + FADH2 + O2 => 8,9-EET + FAD + H2O  (endoplasmic reticulum)
   Genes: CYP3A43 or CYP2D6 or CYP3A5 or CYP2C18 or CYP2E1 or CYP2J2 or CYP19A1 or CYP1B1 or CYP2C9 or CYP2C8 or CYP1A1 or CYP1A2 or CYP4B1 or CYP2U1 or CYP3A4 or CYP3A7 or CYP2C19 or CYP2S1 or CYP4F11 or CYP4Z1 or CYP4F12 or CYP4X1 or CYP4F8 or CYP2B6 or CYP2F1 or CYP2A13 or CYP2A7 or CYP2A6
   Evidence: PMID 8651708

19. MAR00950, EC 1.14.14.1
   arachidonate + H+ + NADPH + O2 => 11,12-EET + H2O + NADP+  (cytosol)
   Genes: CYP3A43 or CYP2D6 or CYP3A5 or CYP2C18 or CYP2E1 or CYP2J2 or CYP19A1 or CYP1B1 or CYP2C9 or CYP2C8 or CYP1A1 or CYP1A2 or CYP4B1 or CYP2U1 or CYP3A4 or CYP3A7 or CYP2C19 or CYP2S1 or CYP4F11 or CYP4Z1 or CYP4F12 or CYP4X1 or CYP4F8 or CYP2B6 or CYP2F1 or CYP2A13 or CYP2A7 or CYP2A6

20. 11,12-EET hydrolase, EC 3.3.2.9, 3.3.2.10
   11,12-EET + H2O => 11,12-DHET  (cytosol)
   Genes: EPHX2 or EPHX1

21. MAR01065, EC 1.1.1.35, 1.3.3.6, 2.3.1.154, 2.3.1.16, 3.1.2.2, 4.2.1.17, 5.1.99.4, 6.2.1.-
   11,12-EET + ATP + CoA + 2 H2O + NAD+ + O2 => 9,10-epoxy-(6Z,12Z)-octadecadienoic acid + acetyl-CoA + AMP + H2O2 + NADH + PPi  (cytosol)
   Genes: ACAA1 or HSD17B10 or HADHA or ACOX3 or ACOT7 or ACOT8 or ACOT2 or ECHS1 or SLC27A1 or HSD17B4 or BAAT or HADH or SLC27A2 or SLC27A3 or AASDH or ACOX1 or ACSF2 or SLC27A4 or ACAA2 or ACSF3 or ACOT4 or AMACR

22. MAR01066, EC 1.1.1.35, 1.3.3.6, 2.3.1.154, 2.3.1.16, 3.1.2.2, 4.2.1.17, 5.1.99.4, 6.2.1.-
   9,10-epoxy-(6Z,12Z)-octadecadienoic acid + ATP + CoA + 2 H2O + NAD+ + O2 => 7,8-epoxy-(4Z,10Z)-hexadecadienoic acid + acetyl-CoA + AMP + 2 H+ + H2O2 + NADH + PPi  (cytosol)
   Genes: ACAA1 or HSD17B10 or HADHA or ACOX3 or ACOT7 or ACOT8 or ACOT2 or ECHS1 or SLC27A1 or HSD17B4 or BAAT or HADH or SLC27A2 or SLC27A3 or AASDH or ACOX1 or ACSF2 or SLC27A4 or ACAA2 or ACSF3 or ACOT4 or AMACR

23. MAR01067, EC 1.1.1.35, 1.3.3.6, 2.3.1.154, 2.3.1.16, 3.1.2.2, 4.2.1.17, 5.1.99.4, 6.2.1.-
   7,8-epoxy-(4Z,10Z)-hexadecadienoic acid + ATP + CoA + 2 H2O + NAD+ + O2 => 5,6-epoxy-(8Z)-tetradecenoic acid + acetyl-CoA + AMP + H2O2 + NADH + PPi  (cytosol)
   Genes: ACAA1 or HSD17B10 or HADHA or ACOX3 or ACOT7 or ACOT8 or ACOT2 or ECHS1 or SLC27A1 or HSD17B4 or BAAT or HADH or SLC27A2 or SLC27A3 or AASDH or ACOX1 or ACSF2 or SLC27A4 or ACAA2 or ACSF3 or ACOT4 or AMACR

24. MAR00951, EC 1.14.14.1
   arachidonate + FADH2 + O2 => 11,12-EET + FAD + H2O  (cytosol)
   Genes: CYP3A43 or CYP2D6 or CYP3A5 or CYP2C18 or CYP2E1 or CYP2J2 or CYP19A1 or CYP1B1 or CYP2C9 or CYP2C8 or CYP1A1 or CYP1A2 or CYP4B1 or CYP2U1 or CYP3A4 or CYP3A7 or CYP2C19 or CYP2S1 or CYP4F11 or CYP4Z1 or CYP4F12 or CYP4X1 or CYP4F8 or CYP2B6 or CYP2F1 or CYP2A13 or CYP2A7 or CYP2A6
   Evidence: PMID 8651708

25. MAR00954, EC 1.14.14.1
   arachidonate + H+ + NADPH + O2 => 14,15-EET + H2O + NADP+  (cytosol)
   Genes: CYP3A43 or CYP2D6 or CYP3A5 or CYP2C18 or CYP2E1 or CYP2J2 or CYP19A1 or CYP1B1 or CYP2C9 or CYP2C8 or CYP1A1 or CYP1A2 or CYP4B1 or CYP2U1 or CYP3A4 or CYP3A7 or CYP2C19 or CYP2S1 or CYP4F11 or CYP4Z1 or CYP4F12 or CYP4X1 or CYP4F8 or CYP2B6 or CYP2F1 or CYP2A13 or CYP2A7 or CYP2A6

26. 14,15-EET hydrolase, EC 3.3.2.9, 3.3.2.10
   14,15-EET + H2O => 14,15-DHET  (cytosol)
   Genes: EPHX2 or EPHX1

27. MAR01068, EC 1.1.1.35, 1.3.3.6, 2.3.1.154, 2.3.1.16, 3.1.2.2, 4.2.1.17, 5.1.99.4, 6.2.1.-
   14,15-EET + ATP + CoA + 2 H2O + NAD+ + O2 => 12,13-epoxy-(6Z,9Z)-octadecadienoic acid + acetyl-CoA + AMP + H2O2 + NADH + PPi  (cytosol)
   Genes: ACAA1 or HSD17B10 or HADHA or ACOX3 or ACOT7 or ACOT8 or ACOT2 or ECHS1 or SLC27A1 or HSD17B4 or BAAT or HADH or SLC27A2 or SLC27A3 or AASDH or ACOX1 or ACSF2 or SLC27A4 or ACAA2 or ACSF3 or ACOT4 or AMACR

28. MAR01069, EC 1.1.1.35, 1.3.3.6, 2.3.1.154, 2.3.1.16, 3.1.2.2, 4.2.1.17, 5.1.99.4, 6.2.1.-
   12,13-epoxy-(6Z,9Z)-octadecadienoic acid + ATP + CoA + 2 H2O + NAD+ + O2 => 10,11-epoxy-(4Z,7Z)-hexadecadienoic acid + acetyl-CoA + AMP + 2 H+ + H2O2 + NADH + PPi  (cytosol)
   Genes: ACAA1 or HSD17B10 or HADHA or ACOX3 or ACOT7 or ACOT8 or ACOT2 or ECHS1 or SLC27A1 or HSD17B4 or BAAT or HADH or SLC27A2 or SLC27A3 or AASDH or ACOX1 or ACSF2 or SLC27A4 or ACAA2 or ACSF3 or ACOT4 or AMACR

29. MAR01070, EC 1.1.1.35, 1.3.3.6, 2.3.1.154, 2.3.1.16, 3.1.2.2, 4.2.1.17, 5.1.99.4, 6.2.1.-
   10,11-epoxy-(4Z,7Z)-hexadecadienoic acid + ATP + CoA + H+ + 2 H2O + NAD+ + O2 => 8,9-epoxy-(5Z)-tetradecenoic acid + acetyl-CoA + AMP + H2O2 + NADH + PPi  (cytosol)
   Genes: ACAA1 or HSD17B10 or HADHA or ACOX3 or ACOT7 or ACOT8 or ACOT2 or ECHS1 or SLC27A1 or HSD17B4 or BAAT or HADH or SLC27A2 or SLC27A3 or AASDH or ACOX1 or ACSF2 or SLC27A4 or ACAA2 or ACSF3 or ACOT4 or AMACR

30. MAR00955, EC 1.14.14.1
   arachidonate + FADH2 + O2 => 14,15-EET + FAD + H2O  (cytosol)
   Genes: CYP3A43 or CYP2D6 or CYP3A5 or CYP2C18 or CYP2E1 or CYP2J2 or CYP19A1 or CYP1B1 or CYP2C9 or CYP2C8 or CYP1A1 or CYP1A2 or CYP4B1 or CYP2U1 or CYP3A4 or CYP3A7 or CYP2C19 or CYP2S1 or CYP4F11 or CYP4Z1 or CYP4F12 or CYP4X1 or CYP4F8 or CYP2B6 or CYP2F1 or CYP2A13 or CYP2A7 or CYP2A6
   Evidence: PMID 8651708

31. MAR00956, EC 1.14.14.1
   arachidonate + FADH2 + O2 => 14,15-EET + FAD + H2O  (endoplasmic reticulum)
   Genes: CYP3A43 or CYP2D6 or CYP3A5 or CYP2C18 or CYP2E1 or CYP2J2 or CYP19A1 or CYP1B1 or CYP2C9 or CYP2C8 or CYP1A1 or CYP1A2 or CYP4B1 or CYP2U1 or CYP3A4 or CYP3A7 or CYP2C19 or CYP2S1 or CYP4F11 or CYP4Z1 or CYP4F12 or CYP4X1 or CYP4F8 or CYP2B6 or CYP2F1 or CYP2A13 or CYP2A7 or CYP2A6
   Evidence: PMID 8651708

32. Arachidonate:oxygen 5-oxidoreductase, EC 1.13.11.34
   arachidonate + O2 => 5(S)-HPETE  (cytosol)
   Genes: ALOX5
   Evidence: PMID 3118366, 3164719, 3006030

33. arachidonate:oxygen 5-oxidoreductase, EC 1.13.11.34
   5(S)-HPETE => H2O + leukotriene A4  (cytosol)
   Genes: ALOX5
   Evidence: PMID 3164719, 3118366, 3006030

34. Glutathione: 5-HPETE oxidoreductase, EC 1.11.1.9
   5(S)-HPETE + 2 GSH => 5(S)-HETE + GSSG + H2O  (cytosol)
   Genes: GPX7 or PRDX6 or GPX8 or GPX4 or GPX2 or GPX3 or GPX5 or GPX1

35. MAR00961, EC 1.13.11.31
   5(S)-HETE + 2 H+ + O2 => H2O + leukotriene B4  (cytosol)
   Genes: ALOX12
   Evidence: PMID 1326548, 7929234

36. Carbonyl Reductase (NADPH), EC 1.1.1.184
   leukotriene B4 + NADP+ <=> 5-oxo-12-HETE + H+ + NADPH  (cytosol)
   Genes: CBR1 or CBR3
   Evidence: PMID 1326548, 7929234

37. MAR00979
   5-oxo-12-HETE <=> 5-oxo-6-trans-LTB4  (cytosol)
   Evidence: PMID 1326548, 7929234

38. MAR00980, EC 1.1.1.184
   5,12-DiHETE + NADP+ <=> 5-oxo-12-HETE + H+ + NADPH  (cytosol)
   Genes: DHRS4 or CBR1 or CBR3
   Evidence: PMID 7929234, 1326548

39. MAR00969, EC 1.14.13.30
   5(S)-HETE + H+ + NADPH + O2 => 20-hydroxy-5S-HETE + H2O + NADP+  (cytosol)
   Genes: CYP4F11 or CYP4F22 or CYP4F2 or CYP4F8 or CYP4F3
   Evidence: PMID 7929234, 1326548

40. MAR00971, EC 1.13.11.34
   5(S)-HETE + 2 H+ + O2 => 5,15-DiHETE + H2O  (cytosol)
   Genes: ALOX5
   Evidence: PMID 1326548, 7929234

41. MAR00973, EC 1.1.1.184
   5(S)-HETE + NADP+ <=> 5-oxo-ETE + H+ + NADPH  (cytosol)
   Genes: DHRS4 or CBR1 or CBR3
   Evidence: PMID 1326548, 7929234

42. MAR00976, EC 1.13.11.31
   5-oxo-ETE + 2 H+ + O2 => 5-oxo-12-HETE + H2O  (cytosol)
   Genes: ALOX12
   Evidence: PMID 7929234, 1326548

43. Arachidonate 12-Lipoxygenase, EC 1.13.11.31
   2 5-oxo-ETE + O2 => 2 5-oxo-12-HETE  (cytosol)
   Genes: ALOX12
   Evidence: PMID 1326548, 7929234

44. Glutathione: 5-HPETE oxidoreductase, EC 1.11.1.9
   5(S)-HPETE + 2 GSH => 5(S)-HETE + GSSG + H2O  (mitochondria)
   Genes: GPX7 or PRDX6 or GPX8 or GPX4 or GPX2 or GPX3 or GPX5 or GPX1

45. MAR00964, EC 1.13.11.31
   5(S)-HETE + 2 H+ + O2 => H2O + leukotriene B4  (mitochondria)
   Genes: ALOX12
   Evidence: PMID 1326548, 7929234

46. Carbonyl Reductase (NADPH), EC 1.1.1.184
   leukotriene B4 + NADP+ <=> H+ + NADPH + 5-oxo-12-HETE  (mitochondria)
   Genes: DHRS4
   Evidence: PMID 1326548, 7929234

47. Carbonyl Reductase (NADPH), EC 1.1.1.184
   5(S)-HETE + NADP+ <=> H+ + NADPH + 5-oxo-ETE  (mitochondria)
   Genes: DHRS4
   Evidence: PMID 1326548, 7929234

48. MAR00967, EC 1.13.11.31
   5(S)-HETE + 2 H+ + O2 => H2O + leukotriene B4  (endoplasmic reticulum)
   Genes: ALOX12
   Evidence: PMID 1326548, 7929234

49. MAR00981, EC 1.14.13.30
   5,12-DiHETE + H+ + NADPH + O2 => 5,12,20-TriHETE + H2O + NADP+  (cytosol)
   Genes: CYP4F11 or CYP4F22 or CYP4F2 or CYP4F8 or CYP4F3
   Evidence: PMID 9837935, 2377602, 10224163

50. arachidonate:oxygen 15-oxidoreductase, EC 1.13.11.33
   arachidonate + O2 => 15(S)-HPETE  (cytosol)
   Genes: ALOX15 or ALOX15B

51. MAR00991, EC 1.14.14.1
   15(S)-HPETE <=> 15H-11,12-EETA  (cytosol)
   Genes: CYP3A43 or CYP2D6 or CYP3A5 or CYP2C18 or CYP2E1 or CYP2J2 or CYP19A1 or CYP1B1 or CYP2C9 or CYP2C8 or CYP1A1 or CYP1A2 or CYP4B1 or CYP2U1 or CYP3A4 or CYP3A7 or CYP2C19 or CYP2S1 or CYP4F11 or CYP4Z1 or CYP4F12 or CYP4X1 or CYP4F8 or CYP2B6 or CYP2F1 or CYP2A13 or CYP2A7 or CYP2A6

52. MAR00992, EC 1.14.14.1
   11,12,15-THETA <=> 15H-11,12-EETA + H2O  (cytosol)
   Genes: CYP3A43 or CYP2D6 or CYP3A5 or CYP2C18 or CYP2E1 or CYP2J2 or CYP19A1 or CYP1B1 or CYP2C9 or CYP2C8 or CYP1A1 or CYP1A2 or CYP4B1 or CYP2U1 or CYP3A4 or CYP3A7 or CYP2C19 or CYP2S1 or CYP4F11 or CYP4Z1 or CYP4F12 or CYP4X1 or CYP4F8 or CYP2B6 or CYP2F1 or CYP2A13 or CYP2A7 or CYP2A6

53. MAR00993, EC 1.14.14.1
   11h-14,15-EETA <=> 15(S)-HPETE  (cytosol)
   Genes: CYP3A43 or CYP2D6 or CYP3A5 or CYP2C18 or CYP2E1 or CYP2J2 or CYP19A1 or CYP1B1 or CYP2C9 or CYP2C8 or CYP1A1 or CYP1A2 or CYP4B1 or CYP2U1 or CYP3A4 or CYP3A7 or CYP2C19 or CYP2S1 or CYP4F11 or CYP4Z1 or CYP4F12 or CYP4X1 or CYP4F8 or CYP2B6 or CYP2F1 or CYP2A13 or CYP2A7 or CYP2A6

54. MAR01010, EC 1.13.11.31
   14,15-DiHETE <=> 15(S)-HPETE  (cytosol)
   Genes: ALOX12
   Evidence: PMID 10224163

55. MAR01015, EC 1.13.11.34
   15(S)-HPETE + O2 => 5,6-epoxytetraene + H2O2  (cytosol)
   Genes: ALOX5
   Evidence: PMID 9870464, 11323741

56. MAR01020, EC 3.3.2.9, 3.3.2.10
   5,6-epoxytetraene + H2O <=> lipoxin B4  (cytosol)
   Genes: EPHX2 or EPHX1
   Evidence: PMID 11323741, 9870464

57. MAR01025, EC 3.3.2.9, 3.3.2.10
   5,6-epoxytetraene + H2O <=> lipoxin A4  (cytosol)
   Genes: EPHX2 or EPHX1
   Evidence: PMID 9870464, 11323741

58. arachidonate:oxygen 15-oxidoreductase, EC 1.13.11.33
   arachidonate + O2 => 15(S)-HPETE  (nucleus)
   Genes: ALOX15 or ALOX15B

59. MAR01011, EC 1.13.11.31
   14,15-DiHETE <=> 15(S)-HPETE  (nucleus)
   Genes: ALOX12
   Evidence: PMID 10224163

60. MAR01016, EC 1.13.11.34
   15(S)-HPETE + O2 => 5,6-epoxytetraene + H2O2  (nucleus)
   Genes: ALOX5
   Evidence: PMID 9870464, 11323741

61. MAR01021, EC 3.3.2.9, 3.3.2.10
   5,6-epoxytetraene + H2O <=> lipoxin B4  (nucleus)
   Genes: EPHX2 or EPHX1
   Evidence: PMID 11323741, 9870464

62. MAR01026, EC 3.3.2.9, 3.3.2.10
   5,6-epoxytetraene + H2O <=> lipoxin A4  (nucleus)
   Genes: EPHX2 or EPHX1
   Evidence: PMID 9870464, 11323741

63. arachidonate:oxygen 15-oxidoreductase, EC 1.13.11.33
   arachidonate + O2 => 15(S)-HPETE  (endoplasmic reticulum)
   Genes: ALOX15 or ALOX15B

64. MAR01017, EC 1.13.11.34
   15(S)-HPETE + O2 => 5,6-epoxytetraene + H2O2  (endoplasmic reticulum)
   Genes: ALOX5
   Evidence: PMID 9870464, 11323741

65. MAR01022, EC 3.3.2.9, 3.3.2.10
   5,6-epoxytetraene + H2O <=> lipoxin B4  (endoplasmic reticulum)
   Genes: EPHX2 or EPHX1
   Evidence: PMID 11323741, 9870464

66. MAR01027, EC 3.3.2.9, 3.3.2.10
   5,6-epoxytetraene + H2O <=> lipoxin A4  (endoplasmic reticulum)
   Genes: EPHX2 or EPHX1
   Evidence: PMID 9870464, 11323741

67. MAR00994, EC 1.14.14.1
   11,14,15-THETA <=> 11h-14,15-EETA + H2O  (cytosol)
   Genes: CYP3A43 or CYP2D6 or CYP3A5 or CYP2C18 or CYP2E1 or CYP2J2 or CYP19A1 or CYP1B1 or CYP2C9 or CYP2C8 or CYP1A1 or CYP1A2 or CYP4B1 or CYP2U1 or CYP3A4 or CYP3A7 or CYP2C19 or CYP2S1 or CYP4F11 or CYP4Z1 or CYP4F12 or CYP4X1 or CYP4F8 or CYP2B6 or CYP2F1 or CYP2A13 or CYP2A7 or CYP2A6

68. MAR00995, EC 1.14.99.1
   arachidonate + H+ + NADPH + O2 => 15(R)-HETE + H2O + NADP+  (cytosol)
   Genes: PTGS2 or PTGS1

69. MAR00998, EC 1.13.11.34
   15(R)-HETE + O2 => (5S,6S)-epoxy-(15R)-hydroxy-ETE + H2O  (cytosol)
   Genes: ALOX5
   Evidence: PMID 11323741, 9870464

70. MAR01002, EC 3.3.2.9, 3.3.2.10
   (5S,6S)-epoxy-(15R)-hydroxy-ETE + H2O <=> 15-epi-lipoxin A4  (cytosol)
   Genes: EPHX2 or EPHX1
   Evidence: PMID 11323741, 9870464

71. MAR01006, EC 3.3.2.9, 3.3.2.10
   (5S,6S)-epoxy-(15R)-hydroxy-ETE + H2O <=> 15-epi-lipoxin B4  (cytosol)
   Genes: EPHX2 or EPHX1
   Evidence: PMID 11323741, 9870464

72. MAR00997, EC 1.14.99.1
   arachidonate + H+ + NADPH + O2 => 15(R)-HETE + H2O + NADP+  (endoplasmic reticulum)
   Genes: PTGS2 or PTGS1

73. MAR01000, EC 1.13.11.34
   15(R)-HETE + O2 => (5S,6S)-epoxy-(15R)-hydroxy-ETE + H2O  (endoplasmic reticulum)
   Genes: ALOX5
   Evidence: PMID 11323741, 9870464

74. MAR01004, EC 3.3.2.9, 3.3.2.10
   (5S,6S)-epoxy-(15R)-hydroxy-ETE + H2O <=> 15-epi-lipoxin A4  (endoplasmic reticulum)
   Genes: EPHX2 or EPHX1
   Evidence: PMID 11323741, 9870464

75. MAR01008, EC 3.3.2.9, 3.3.2.10
   (5S,6S)-epoxy-(15R)-hydroxy-ETE + H2O <=> 15-epi-lipoxin B4  (endoplasmic reticulum)
   Genes: EPHX2 or EPHX1
   Evidence: PMID 11323741, 9870464

76. MAR01013, EC 1.13.11.34
   14,15-DiHETE + 2 H+ + O2 => H2O + lipoxin B4  (cytosol)
   Genes: ALOX5
   Evidence: PMID 9870464, 11323741

77. MAR01014, EC 1.13.11.34
   14,15-DiHETE + 2 H+ + O2 => H2O + lipoxin B4  (nucleus)
   Genes: ALOX5
   Evidence: PMID 9870464, 11323741

78. arachidonate:oxygen 12-oxidoreductase, EC 1.13.11.31
   arachidonate + O2 => 12(S)-HPETE  (cytosol)
   Genes: ALOX12

79. MAR01037, EC 1.13.11.31
   12(S)-HPETE + 2 GSH => 12(S)-HETE + GSSG + H2O  (cytosol)
   Genes: ALOX12

80. MAR01071, EC 1.14.13.30
   12(S)-HETE + H+ + NADPH + O2 => 12,20-diHETE + H2O + NADP+  (cytosol)
   Genes: CYP4F11 or CYP4F22 or CYP4F2 or CYP4F8 or CYP4F3
   Evidence: PMID 3040745

81. MAR01073, EC 1.13.11.31
   12(S)-HETE + 2 H+ + O2 => 11,12-dihydroxy-(5E,7E,9E,14Z)-eicosatetraenoate + H2O  (cytosol)
   Genes: ALOX12

82. MAR01074, EC 1.3.1.-
   12(S)-HETE + H+ + NADH <=> 12-hetre + NAD+  (cytosol)
   Genes: PTGR1 or HSD17B12 or TECRL

83. MAR01075, EC 1.13.11.34
   12(S)-HETE + 2 H+ + O2 => H2O + leukotriene B4  (cytosol)
   Genes: ALOX5
   Evidence: PMID 9837935, 2377602, 10224163

84. 12-HPETE hydroxymutase, EC 1.11.1.9
   12(S)-HPETE <=> hepoxilin A3  (cytosol)
   Genes: GPX7 or PRDX6 or GPX8 or GPX4 or GPX2 or GPX3 or GPX5 or GPX1
   Evidence: PMID 9837935, 3942774, 2377602, 10224163

85. MAR01050, EC 2.5.1.18
   GSH + hepoxilin A3 <=> hepoxilin A3-c  (cytosol)
   Genes: MGST1 or GSTO2 or GSTP1 or MGST2 or GSTZ1 or GSTM1 or GSTM5 or GSTM3 or MGST3 or PTGES or GSTO1 or HPGDS or GSTM4 or GSTA4 or GSTA3 or GSTA5 or GSTK1 or GSTM2 or GSTA1
   Evidence: PMID 9755286

86. MAR01055, EC 3.3.2.9, 3.3.2.10
   H2O + hepoxilin A3 <=> trioxilin A3  (cytosol)
   Genes: EPHX2 or EPHX1
   Evidence: PMID 3942774

87. MAR01059, EC 1.14.13.30
   H+ + hepoxilin A3 + NADPH + O2 => 20-OH-hepoxilin A3 + H2O + NADP+  (cytosol)
   Genes: CYP4F11 or CYP4F22 or CYP4F2 or CYP4F8 or CYP4F3
   Evidence: PMID 9837935, 2377602, 10224163

88. arachidonate:oxygen 12-oxidoreductase, EC 1.13.11.31
   arachidonate + O2 => 12(S)-HPETE  (extracellular)
   Genes: ALOX12

89. 12-HPETE hydroxymutase, EC 1.11.1.9
   12(S)-HPETE <=> hepoxilin A3  (extracellular)
   Genes: GPX7 or PRDX6 or GPX8 or GPX4 or GPX2 or GPX3 or GPX5 or GPX1
   Evidence: PMID 9837935, 3942774, 2377602, 10224163

90. arachidonate:oxygen 12-oxidoreductase, EC 1.13.11.31
   arachidonate + O2 => 12(S)-HPETE  (endoplasmic reticulum)
   Genes: ALOX12

91. MAR01039, EC 1.13.11.31
   12(S)-HPETE + 2 GSH => 12(S)-HETE + GSSG + H2O  (endoplasmic reticulum)
   Genes: ALOX12

92. MAR01072, EC 1.14.13.30
   12(S)-HETE + H+ + NADPH + O2 => 12,20-diHETE + H2O + NADP+  (endoplasmic reticulum)
   Genes: CYP4F11 or CYP4F22 or CYP4F2 or CYP4F8 or CYP4F3
   Evidence: PMID 3040745

93. MAR01077, EC 1.13.11.34
   12(S)-HETE + 2 H+ + O2 => H2O + leukotriene B4  (endoplasmic reticulum)
   Genes: ALOX5
   Evidence: PMID 9837935, 2377602, 10224163

94. 12-HPETE hydroxymutase, EC 1.11.1.9
   12(S)-HPETE <=> hepoxilin A3  (endoplasmic reticulum)
   Genes: GPX7 or PRDX6 or GPX8 or GPX4 or GPX2 or GPX3 or GPX5 or GPX1
   Evidence: PMID 9837935, 3942774, 2377602, 10224163

95. MAR01057, EC 3.3.2.9, 3.3.2.10
   H2O + hepoxilin A3 <=> trioxilin A3  (endoplasmic reticulum)
   Genes: EPHX2 or EPHX1
   Evidence: PMID 3942774

96. MAR01061, EC 1.14.13.30
   H+ + hepoxilin A3 + NADPH + O2 => 20-OH-hepoxilin A3 + H2O + NADP+  (endoplasmic reticulum)
   Genes: CYP4F11 or CYP4F22 or CYP4F2 or CYP4F8 or CYP4F3
   Evidence: PMID 9837935, 2377602, 10224163

97. Arachidonate:oxygen 8-oxidoreductase, EC 1.13.11.31
   arachidonate + O2 => 8(S)-HPETE  (cytosol)
   Genes: ALOX12

98. MAR01063, EC 1.13.11.31
   8(S)-HPETE + 2 GSH => 8(S)-HETE + GSSG + H2O  (cytosol)
   Genes: ALOX12

99. Arachidonate: oxygen 11-oxidoreductase, EC 1.13.11.31
   arachidonate + O2 => (11R)-HPETE  (cytosol)
   Genes: ALOX12

100. MAR03015, EC 3.1.2.2, 3.1.2.22
   arachidonyl-CoA + H2O => arachidonate + CoA + H+  (peroxisome)
   Genes: ACOT7 or ACOT2 or PPT1 or BAAT or ACOT4 or ACOT6 or PPT2
   Evidence: PMID 10092594, 6151837

101. arachidonate:oxygen 15-oxidoreductase, EC 1.13.11.33
   arachidonate + O2 => 15(S)-HPETE  (peroxisome)
   Genes: ALOX15 or ALOX15B

102. MAR01018, EC 1.13.11.34
   15(S)-HPETE + FAD => 5,6-epoxytetraene + FADH2  (peroxisome)
   Genes: ALOX5
   Evidence: PMID 9870464, 11323741

103. MAR01023, EC 3.3.2.9, 3.3.2.10
   5,6-epoxytetraene + H2O <=> lipoxin B4  (peroxisome)
   Genes: EPHX2 or EPHX1
   Evidence: PMID 11323741, 9870464

104. MAR01028, EC 3.3.2.9, 3.3.2.10
   5,6-epoxytetraene + H2O <=> lipoxin A4  (peroxisome)
   Genes: EPHX2 or EPHX1
   Evidence: PMID 9870464, 11323741

105. MAR00996, EC 1.14.99.1
   arachidonate + H+ + NADPH + O2 => 15(R)-HETE + H2O + NADP+  (peroxisome)
   Genes: PTGS2 or PTGS1

106. MAR00999, EC 1.13.11.34
   15(R)-HETE + O2 => (5S,6S)-epoxy-(15R)-hydroxy-ETE + H2O  (peroxisome)
   Genes: ALOX5
   Evidence: PMID 11323741, 9870464

107. MAR01003, EC 3.3.2.9, 3.3.2.10
   (5S,6S)-epoxy-(15R)-hydroxy-ETE + H2O <=> 15-epi-lipoxin A4  (peroxisome)
   Genes: EPHX2 or EPHX1
   Evidence: PMID 11323741, 9870464

108. MAR01007, EC 3.3.2.9, 3.3.2.10
   (5S,6S)-epoxy-(15R)-hydroxy-ETE + H2O <=> 15-epi-lipoxin B4  (peroxisome)
   Genes: EPHX2 or EPHX1
   Evidence: PMID 11323741, 9870464

109. arachidonate:oxygen 12-oxidoreductase, EC 1.13.11.31
   arachidonate + O2 => 12(S)-HPETE  (peroxisome)
   Genes: ALOX12

110. 12-HPETE hydroxymutase, EC 1.11.1.9
   12(S)-HPETE <=> hepoxilin A3  (peroxisome)
   Genes: GPX7 or PRDX6 or GPX8 or GPX4 or GPX2 or GPX3 or GPX5 or GPX1
   Evidence: PMID 9837935, 3942774, 2377602, 10224163

111. MAR01054, EC 2.5.1.18
   GSH + hepoxilin A3 <=> hepoxilin A3-c  (peroxisome)
   Genes: MGST1 or GSTO2 or GSTP1 or MGST2 or GSTZ1 or GSTM1 or GSTM5 or GSTM3 or MGST3 or PTGES or GSTO1 or HPGDS or GSTM4 or GSTA4 or GSTA3 or GSTA5 or GSTK1 or GSTM2 or GSTA1
   Evidence: PMID 9755286

112. MAR01058, EC 3.3.2.9, 3.3.2.10
   H2O + hepoxilin A3 <=> trioxilin A3  (peroxisome)
   Genes: EPHX2 or EPHX1
   Evidence: PMID 3942774

Subsystem: Arachidonic acid metabolism